One subsystem of 700097 (SBRG/Pseudomonas_putida_GEMs), a genome-scale metabolic model of an organism or community that the file does not name: 3 reactions and 4 genes.
The model file names no subsystems; reactions are grouped by the subsystem or pathway that their identifiers have in BiGG, VMH, KEGG or MetaCyc, so a group may be only a fragment of its pathway.

1. cellulose synthase UDP forming, EC 2.4.1.12
   H2O [cytosol] + 4 UDPglucose [cytosol] → Cellulose (n=4 repeating units) [compartment p] + 4 H+ [cytosol] + 4 UDP [cytosol]
   Genes: 12633_02138 or 12633_02140

2. Endo 1 4 D glucanase cellolose, EC 3.2.1.4
   Cellulose (n=4 repeating units) + H2O → 2 Cellobiose  (compartment p)
   Genes: bcsZ

3. beta glucosidase periplasmic, EC 3.2.1.21
   Cellobiose + H2O → 2 D-Glucose  (compartment p)
   Genes: PP_1403

Genes: PP_1403, bcsZ, 12633_02138, 12633_02140

Subsystem: Cell Envelope Biosynthesis, Cellulose Metabolism